Vitamin B6 metabolism in Gardnerella vaginalis
Subsystem of 2702.169 (emmamglass/bacterialvaginosis_interactions), a genome-scale metabolic model of Gardnerella vaginalis. It holds 4 reactions and 2 genes.
The model file names no subsystems; reactions are grouped by the subsystem or pathway that their identifiers have in BiGG, VMH, KEGG or MetaCyc, so a group may be only a fragment of its pathway.
Gene identifiers with a prefix, such as gvg:HMPREF0421_20336, appear to be sequence matches in KEGG and can belong to other species.

1. PYRIDOXINE-4-DEHYDROGENASE-RXN (rxn38275_c), EC 1.1.1.65
   Pyridoxol + NADP <=> Pyridoxal + NADPH + H+  (cytosol)
   Genes: gvg:HMPREF0421_20336

2. ATP:pyridoxal 5'-phosphotransferase (rxn00124_c), EC 2.7.1.35
   ATP + Pyridoxal <=> Pyridoxal phosphate + ADP + H+  (cytosol)

3. O-Phospho-4-hydroxy-L-threonine phospho-lyase (adding water) (rxn03446_c), EC 4.2.3.1
   4-(Phosphonooxy)-threonine + H2O => 4-Hydroxy-L-threonine + Phosphate  (cytosol)
   Genes: gvh:HMPREF9231_0704

4. Pyridoxal 5-Phosphate Synthase (rxn05144_c)
   L-Glutamine + Glyceraldehyde3-phosphate + D-Ribulose5-phosphate => 3 H2O + Phosphate + Pyridoxal phosphate + L-Glutamate + H+  (cytosol)